Path2Models BMID000000140769: alpha-Linolenic acid metabolism
Organism: Shigella flexneri 2a str. 2457T
5 reactions and 3 genes.
The model assigns no subsystems; reactions are grouped by the KEGG pathway of their KEGG reaction, so a group may be only a fragment of its pathway. Arrows are two-way because the pipeline did not curate directions.

1. R07899, EC 2.3.1.16
   CoA + OPC4-3-ketoacyl-CoA ⇌ acetyl-CoA(4-) + jasmonoyl-CoA  (intracellular)
   Genes: S2555 or S3831

2. R07895, EC 2.3.1.16
   CoA + OPC6-3-ketoacyl-CoA ⇌ acetyl-CoA(4-) + OPC4-CoA  (intracellular)
   Genes: S2555 or S3831

3. R07891, EC 2.3.1.16
   CoA + OPC8-3-ketoacyl-CoA ⇌ acetyl-CoA(4-) + OPC6-CoA  (intracellular)
   Genes: S2555 or S3831

4. R07859, EC 3.1.1.4
   alpha-linolenate + 1-acylglycerophosphocholine ⇌ a 1,2-diacyl-sn-glycero-3-phosphocholine + H2O  (intracellular)
   Genes: S3856

5. R07860, EC 3.1.1.32
   2-acylglycerophosphocholine + alpha-linolenate ⇌ a 1,2-diacyl-sn-glycero-3-phosphocholine + H2O  (intracellular)
   Genes: S3856

Genes: S2555, S3831, S3856